One subsystem of AGORA2 Enterococcus sp GMD5E, a genome-scale metabolic model of Enterococcus sp GMD5E, version 2.01: 26 reactions and 23 genes.

1. Deoxyribokinase, EC 2.7.1.15
   ATP + 2-deoxy-D-ribose → 2-deoxy-D-ribose 5-phosphate(2-) + ADP + H+  (cytosol)
   Genes: GMD5E_RS12685

2. 2-Deoxy-D-ribose-5-phosphate acetaldehyde-lyase, EC 4.1.2.4
   2-deoxy-D-ribose 5-phosphate(2-) ⇌ Acetaldehyde + Glyceraldehyde 3-phosphate  (cytosol)
   Genes: GMD5E_RS12935

3. 2-dehydro-3-deoxy-D-gluconate-6-phosphate, EC 4.1.2.14
   2-Dehydro-3-deoxy-D-gluconate 6-phosphate ⇌ Glyceraldehyde 3-phosphate + Pyruvate  (cytosol)
   Genes: GMD5E_RS23285 and GMD5E_RS23285

4. Transaldolase, EC 2.2.1.2
   Glyceraldehyde 3-phosphate + Sedoheptulose 7-phosphate ⇌ D-Erythrose 4-phosphate + D-Fructose 6-phosphate  (cytosol)
   Genes: GMD5E_RS14290

5. Sedoheptulose 1,7-bisphosphate D-glyceraldehyde-3-phosphate-lyase, EC 4.1.2.13
   Sedoheptulose 1,7-bisphosphate ⇌ Dihydroxyacetone phosphate + D-Erythrose 4-phosphate  (cytosol)
   Genes: GMD5E_RS17575 or GMD5E_RS22370

6. Transketolase, EC 2.2.1.1
   D-Erythrose 4-phosphate + D-xylulose 5-phosphate(2-) ⇌ D-Fructose 6-phosphate + Glyceraldehyde 3-phosphate  (cytosol)
   Genes: GMD5E_RS23550

7. Transketolase, EC 2.2.1.1
   alpha-D-Ribose 5-phosphate + D-xylulose 5-phosphate(2-) ⇌ Glyceraldehyde 3-phosphate + Sedoheptulose 7-phosphate  (cytosol)
   Genes: GMD5E_RS23550

8. ATPSedoheptulose 7-phosphate 1-phosphotransferase, EC 2.7.1.11
   ATP + Sedoheptulose 7-phosphate → ADP + H+ + Sedoheptulose 1,7-bisphosphate  (cytosol)
   Genes: GMD5E_RS13385

9. 2-Deoxy-D-Ribose 1-Phosphate 1, 5-Phosphomutase Ec:5.4.2.7
   2-Deoxy-D-ribose 1-phosphate ⇌ 2-deoxy-D-ribose 5-phosphate(2-)  (cytosol)
   Genes: GMD5E_RS12965

10. beta-D-Glucose-6-phosphateNADP+ 1-oxoreductase, EC 1.1.1.49
   beta-D-glucose 6-phosphate + NADP+ ⇌ 6-phospho-D-glucono-1,5-lactone + H+ + NADPH  (cytosol)
   Genes: GMD5E_RS17990

11. 6-Phosphogluconolactonase, EC 3.1.1.31
   6-phospho-D-glucono-1,5-lactone + H2O → 6-Phospho-D-gluconate + H+  (cytosol)
   Genes: GMD5E_RS19845

12. Phosphogluconate Dehydrogenase, EC 1.1.1.351, 1.1.1.44
   6-Phospho-D-gluconate + NADP+ → CO2 + NADPH + D-ribulose 5-phosphate(2-)  (cytosol)
   Genes: GMD5E_RS13410 or GMD5E_RS14240 or GMD5E_RS14245

13. Ribulose 5-Phosphate 3-Epimerase, EC 5.1.3.1
   D-ribulose 5-phosphate(2-) ⇌ D-xylulose 5-phosphate(2-)  (cytosol)
   Genes: GMD5E_RS21000

14. D-Xylulose 5-phosphate D-glyceraldehyde-3-phosphate-lyase, EC 4.1.2.22
   phosphate + D-xylulose 5-phosphate(2-) → Acetyl phosphate + Glyceraldehyde 3-phosphate + H2O  (cytosol)
   Genes: GMD5E_RS19280

15. Ribose-5-Phosphate Isomerase, EC 5.3.1.6
   alpha-D-Ribose 5-phosphate ⇌ D-ribulose 5-phosphate(2-)  (cytosol)
   Genes: GMD5E_RS12990

16. phosphogluconate dehydrogenase, NAD-dependent
   6-Phospho-D-gluconate + NAD+ → CO2 + NADH + D-ribulose 5-phosphate(2-)  (cytosol)
   Genes: GMD5E_RS14245 or GMD5E_RS13410 or GMD5E_RS14240

17. glucose 6-phosphate dehydrogenase
   D-Glucose 6-phosphate + NADP+ → 6-phospho-D-glucono-1,5-lactone + H+ + NADPH  (cytosol)
   Genes: GMD5E_RS17990

18. gluconokinase, EC 2.7.1.12
   ATP + D-gluconate → 6-Phospho-D-gluconate + ADP + H+  (cytosol)
   Genes: GMD5E_RS21410

19. beta-D-Glucose:NAD+ 1-oxoreductase, EC 1.1.1.47
   beta D-glucose + NAD+ ⇌ Gluconolactone + H+ + NADH  (cytosol)
   Genes: GMD5E_RS19265

20. beta-D-Glucose:NADP+ 1-oxoreductase, EC 1.1.1.47
   beta D-glucose + NADP+ ⇌ Gluconolactone + H+ + NADPH  (cytosol)
   Genes: GMD5E_RS19265

21. Phosphopentomutase, EC 5.4.2.-, 5.4.2.2, 5.4.2.7
   alpha-D-Ribose 1-phosphate ⇌ alpha-D-Ribose 5-phosphate  (cytosol)
   Genes: GMD5E_RS12965

22. Phosphoribosylpyrophosphate Synthetase, EC 2.7.6.1
   ATP + alpha-D-Ribose 5-phosphate ⇌ AMP + H+ + 5-Phospho-alpha-D-ribose 1-diphosphate  (cytosol)
   Genes: GMD5E_RS20525 or GMD5E_RS21080

23. Ribokinase, EC 2.7.1.15
   ATP + D-ribose → ADP + H+ + alpha-D-Ribose 5-phosphate  (cytosol)
   Genes: GMD5E_RS12685

24. D-Ribulokinase, EC 2.7.1.47
   ATP + D-ribulose → ADP + H+ + D-ribulose 5-phosphate(2-)  (cytosol)
   Genes: GMD5E_RS19810

25. L-ribulokinase (L-ribulose), EC 2.7.1.16
   ATP + L-Ribulose → ADP + H+ + L-Ribulose 5-phosphate  (cytosol)
   Genes: GMD5E_RS19810

26. Xylulokinase, EC 2.7.1.17
   ATP + D-xylulose → ADP + H+ + D-xylulose 5-phosphate(2-)  (cytosol)
   Genes: GMD5E_RS21330

Subsystem: Pentose phosphate pathway